Biotin metabolism in Desulfovibrio fairfieldensis
Subsystem of 44742.0 (lanl/friendlyNets), a genome-scale metabolic model of Desulfovibrio fairfieldensis. It holds 5 reactions and 3 genes.
The model file names no subsystems; reactions are grouped by the subsystem or pathway that their identifiers have in BiGG, VMH, KEGG or MetaCyc, so a group may be only a fragment of its pathway.

- BIOT + ATP -> PPi + Biotinyl-5-AMP in the cytosol. Biotin:CoA ligase (AMP-forming) (EC 6.2.1.11, 6.3.4.10, 6.3.4.11), encoded by WP_062252104.1.
- Biotinyl-5-AMP + Apo-[carboxylase] <-> AMP + H+ + Holo-[carboxylase] in the cytosol. Biotinyl-5'-AMP:apo-[carboxylase] ligase (AMP-forming) (EC 6.3.4.10, 6.3.4.11, 6.3.4.15), encoded by WP_062252104.1.
- Pimeloyl-CoA + L-Alanine + H+ -> CoA + CO2 + 8-Amino-7-oxononanoate in the cytosol. 6-Carboxyhexanoyl-CoA:L-alanine C-carboxyhexanoyltransferase (decarboxylating) (EC 2.3.1.47), encoded by WP_062252257.1.
- 8-Amino-7-oxononanoate + S-Adenosyl-L-methionine <-> 7-8-Diaminononanoate + S-Adenosyl-4-methylthio-2-oxobutanoate in the cytosol. S-Adenosyl-L-methionine:8-amino-7-oxononanoate aminotransferase (EC 2.6.1.62), encoded by WP_062252232.1.
- 7-Hydroxy-7-oxoheptanoyl-[acyl-carrier protein] + L-Alanine + H+ -> CO2 + 8-Amino-7-oxononanoate + ACP in the cytosol. RXN-11484 (EC 2.3.1.47), encoded by WP_062252257.1.

Genes: WP_062252104.1, WP_062252232.1, WP_062252257.1